One subsystem of BIN_10_SEED_model (celawson87/reverseEcology), a genome-scale metabolic model of an organism or community that the file does not name: 5 reactions and 4 genes.
The model file names no subsystems; reactions are grouped by the subsystem or pathway that their identifiers have in BiGG, VMH, KEGG or MetaCyc, so a group may be only a fragment of its pathway.

- D-Glucosamine1-phosphate + Acetyl-CoA => H+ + N-Acetyl-D-glucosamine1-phosphate + CoA in the cytosol_0. Acetyl-CoA:D-glucosamine-1-phosphate N-acetyltransferase (EC 2.3.1.4), encoded by kb|g.261665.CDS.557 and kb|g.261665.CDS.557.
- N-Acetyl-D-glucosamine1-phosphate + UTP <=> PPi + UDP-N-acetylglucosamine in the cytosol_0. UTP:N-acetyl-alpha-D-glucosamine-1-phosphate uridylyltransferase (EC 2.7.7.23), encoded by kb|g.261665.CDS.557 and kb|g.261665.CDS.557.
- Phosphoenolpyruvate + UDP-N-acetylglucosamine <=> UDP-N-acetylglucosamine enolpyruvate + H+ + Phosphate in the cytosol_0. Phosphoenolpyruvate:UDP-N-acetyl-D-glucosamine (EC 2.5.1.7), encoded by kb|g.261665.CDS.252.
- UDP-MurNAc + NADP <=> UDP-N-acetylglucosamine enolpyruvate + H+ + NADPH in the cytosol_0. UDP-N-acetylmuramate:NADP+ oxidoreductase (EC 1.1.1.158), encoded by kb|g.261665.CDS.573.
- D-Glucosamine1-phosphate <=> D-Glucosamine phosphate in the cytosol_0. D-Glucosamine 1-phosphate 1,6-phosphomutase (EC 5.4.2.2), encoded by kb|g.261665.CDS.678.

Genes: kb|g.261665.CDS.557, kb|g.261665.CDS.252, kb|g.261665.CDS.678, kb|g.261665.CDS.573

Subsystem: Amino sugar and nucleotide sugar metabolism